One subsystem of 2828363.26 (emmamglass/ProbioticsAndWomensHealth), a genome-scale metabolic model of Corynebacterium kroppenstedtii: 6 reactions and 1 gene.
The model file names no subsystems; reactions are grouped by the subsystem or pathway that their identifiers have in BiGG, VMH, KEGG or MetaCyc, so a group may be only a fragment of its pathway.
Identifiers like ckp:ckrop_1211 are KEGG genes, often of other species, which seem to stand in for this genome's matching genes.

- 2-(2'-Methylthio)ethylmalate ⇌ 3-(2'-Methylthio)ethylmalate in the cytosol. 2-(2'-methylthio)ethylmalate hydroxymutase (EC 5.4.4.-), encoded by ckp:ckrop_1211.
- 2-(7'-Methylthio)heptylmalate ⇌ 3-(7'-Methylthio)heptylmalate in the cytosol. 2-(3'-methylthio)heptylmalate hydroxymutase (EC 5.4.4.-), encoded by ckp:ckrop_1211.
- 2-(4'-Methylthio)butylmalate ⇌ 3-(4'-Methylthio)butylmalate in the cytosol. 2-(3'-methylthio)butylmalate hydroxymutase (EC 5.4.4.-), encoded by ckp:ckrop_1211.
- 2-(5'-Methylthio)pentylmalate ⇌ 3-(5'-Methylthio)pentylmalate in the cytosol. 2-(3'-methylthio)pentylmalate hydroxymutase (EC 5.4.4.-), encoded by ckp:ckrop_1211.
- 2-(6'-Methylthio)hexylmalate ⇌ 3-(6'-Methylthio)hexylmalate in the cytosol. 2-(3'-methylthio)hexylmalate hydroxymutase (EC 5.4.4.-), encoded by ckp:ckrop_1211.
- 2-(3'-Methylthio)propylmalate ⇌ 3-(3'-Methylthio)propylmalate in the cytosol. 2-(3'-methylthio)propylmalate hydroxymutase (EC 5.4.4.-), encoded by ckp:ckrop_1211.

Subsystem: Glucosinolate biosynthesis